R Group Synthesis in Homo sapiens
Subsystem of H. sapiens Recon 1 (pascalaldo/bigg_models_data), a genome-scale metabolic model of Homo sapiens. It holds 50 reactions.

reaction | equation | compartment | EC | gene rule | PMID
R group coenzyme a ligase | R total + CoA <=> R total Coenzyme A | cytosol | - | - | -
R group to palmitate conversion | R total Coenzyme A <=> Palmitoyl-CoA (n-C16:0CoA) | cytosol | - | - | -
R group artificial flux | Palmitoyl-CoA (n-C16:0CoA) => R group 1 Coenzyme A homo sapiens | cytosol | - | - | -
R total flux | R group 1 Coenzyme A homo sapiens => R total Coenzyme A | cytosol | - | - | -
R total flux 3 position | R group 1 Coenzyme A homo sapiens + R group 2 Coenzyme A homo sapiens => 2 R total 3 Coenzyme A | cytosol | - | - | -
R group coenzyme a ligase | R total 3 position + CoA <=> R total 3 Coenzyme A | cytosol | - | - | -
R group to palmitate conversion | R total 3 Coenzyme A <=> Palmitoyl-CoA (n-C16:0CoA) | cytosol | - | - | -
R group to palmitate conversion | R total 2 coenzyme A <=> Palmitoyl-CoA (n-C16:0CoA) | cytosol | - | - | -
R group coenzyme a ligase | R total 2 position + CoA <=> R total 2 coenzyme A | cytosol | - | - | -
R group artificial flux (C16:1) | FADH2 [mitochondria] + Hexadecenoyl-CoA (n-C16:1CoA) [cytosol] => R group 1 Coenzyme A homo sapiens [cytosol] + FAD [mitochondria] | several | - | - | -
R group artificial flux | Tetradecanoyl-CoA (n-C14:0CoA) => 0.875 R group 1 Coenzyme A homo sapiens | cytosol | - | - | -
R group artificial flux (C18:3, n-3) | 2 FADH2 [mitochondria] + H+ [mitochondria] + alpha-Linolenoyl-CoA [cytosol] + NADPH [mitochondria] => 1.125 R group 2 Coenzyme A homo sapiens [cytosol] + 2 FAD [mitochondria] + NADP+ [mitochondria] | several | - | - | -
R total flux | R group 2 Coenzyme A homo sapiens => R total Coenzyme A | cytosol | - | - | -
R total flux 2 position | R group 2 Coenzyme A homo sapiens + R group 4 Coenzyme A homo sapiens => 2 R total 2 coenzyme A | cytosol | - | - | -
R group artificial flux | 2 FADH2 [mitochondria] + H+ [mitochondria] + gamma-linolenoyl-CoA [cytosol] + NADPH [mitochondria] => 1.125 R group 2 Coenzyme A homo sapiens [cytosol] + 2 FAD [mitochondria] + NADP+ [mitochondria] | several | - | - | -
R group artificial flux | 2 FADH2 [mitochondria] + 2 H+ [mitochondria] + 2 NADPH [mitochondria] + stearidonyl coenzyme A [cytosol] => 1.125 R group 2 Coenzyme A homo sapiens [cytosol] + 2 FAD [mitochondria] + 2 NADP+ [mitochondria] | several | - | - | -
R group artificial flux | dihomo-gamma-linolenyl coenzyme A [cytosol] + 2 FADH2 [mitochondria] + H+ [mitochondria] + NADPH [mitochondria] => 1.25 R group 2 Coenzyme A homo sapiens [cytosol] + 2 FAD [mitochondria] + NADP+ [mitochondria] | several | - | - | -
R group artificial flux | C20:4-CoA [cytosol] + 2 FADH2 [mitochondria] + 2 H+ [mitochondria] + 2 NADPH [mitochondria] => 1.25 R group 2 Coenzyme A homo sapiens [cytosol] + 2 FAD [mitochondria] + 2 NADP+ [mitochondria] | several | - | - | -
R group artificial flux | arachidyl coenzyme A => 1.25 R group 2 Coenzyme A homo sapiens | cytosol | - | - | -
R group artificial flux | 3 FADH2 [mitochondria] + 2 H+ [mitochondria] + 2 NADPH [mitochondria] + timnodonyl coenzyme A [cytosol] => 1.25 R group 2 Coenzyme A homo sapiens [cytosol] + 3 FAD [mitochondria] + 2 NADP+ [mitochondria] | several | - | - | -
R group artificial flux | adrenyl coenzyme A [cytosol] + 2 FADH2 [mitochondria] + 2 H+ [mitochondria] + 2 NADPH [mitochondria] => 1.375 R group 2 Coenzyme A homo sapiens [cytosol] + 2 FAD [mitochondria] + 2 NADP+ [mitochondria] | several | - | - | -
R group artificial flux | FADH2 [mitochondria] + H+ [mitochondria] + linoleic coenzyme A [cytosol] + NADPH [mitochondria] => 1.125 R group 2 Coenzyme A homo sapiens [cytosol] + FAD [mitochondria] + NADP+ [mitochondria] | several | - | - | -
R group artificial flux | clupanodonyl CoA [cytosol] + 3 FADH2 [mitochondria] + 2 H+ [mitochondria] + 2 NADPH [mitochondria] => 1.375 R group 2 Coenzyme A homo sapiens [cytosol] + 3 FAD [mitochondria] + 2 NADP+ [mitochondria] | several | - | - | -
R group artificial flux | docosa-4,7,10,13,16-pentaenoyl coenzyme A [cytosol] + 3 FADH2 [mitochondria] + 2 H+ [mitochondria] + 2 NADPH [mitochondria] => 1.375 R group 2 Coenzyme A homo sapiens [cytosol] + 3 FAD [mitochondria] + 2 NADP+ [mitochondria] | several | - | - | -
R group artificial flux | cervonyl coenzyme A [cytosol] + 3 FADH2 [mitochondria] + 3 H+ [mitochondria] + 3 NADPH [mitochondria] => 1.375 R group 2 Coenzyme A homo sapiens [cytosol] + 3 FAD [mitochondria] + 3 NADP+ [mitochondria] | several | - | - | -
R group artificial flux | Stearoyl-CoA (n-C18:0CoA) => 1.125 R group 3 Coenzyme A homo sapiens | cytosol | - | - | -
R total flux | R group 3 Coenzyme A homo sapiens => R total Coenzyme A | cytosol | - | - | -
R group artificial flux | FADH2 [mitochondria] + Octadecenoyl-CoA (n-C18:1CoA) [cytosol] => 1.125 R group 3 Coenzyme A homo sapiens [cytosol] + FAD [mitochondria] | several | - | - | -
R group artificial flux | FADH2 [mitochondria] + vaccenyl coenzyme A [cytosol] => 1.125 R group 3 Coenzyme A homo sapiens [cytosol] + FAD [mitochondria] | several | - | - | -
R group artificial flux | 2 FADH2 [mitochondria] + linoelaidyl coenzyme A [cytosol] => 1.125 R group 3 Coenzyme A homo sapiens [cytosol] + 2 FAD [mitochondria] | several | - | - | -
R group artificial flux | FADH2 [mitochondria] + Hexadecenoyl-CoA (n-C16:1CoA) [cytosol] => R group 4 Coenzyme A homo sapiens [cytosol] + FAD [mitochondria] | several | - | - | -
R total flux | R group 4 Coenzyme A homo sapiens => R total Coenzyme A | cytosol | - | - | -
R group artificial flux | FADH2 [mitochondria] + Octadecenoyl-CoA (n-C18:1CoA) [cytosol] => 1.125 R group 4 Coenzyme A homo sapiens [cytosol] + FAD [mitochondria] | several | - | - | -
R group artificial flux | FADH2 [mitochondria] + vaccenyl coenzyme A [cytosol] => 1.125 R group 4 Coenzyme A homo sapiens [cytosol] + FAD [mitochondria] | several | - | - | -
R group artificial flux | 2 FADH2 [mitochondria] + linoelaidyl coenzyme A [cytosol] => 1.125 R group 4 Coenzyme A homo sapiens [cytosol] + 2 FAD [mitochondria] | several | - | - | -
R group artificial flux | FADH2 [mitochondria] + nervonyl coenzyme A [cytosol] => 1.5 R group 4 Coenzyme A homo sapiens [cytosol] + FAD [mitochondria] | several | - | - | -
R group artificial flux | FADH2 [mitochondria] + trans-Octadec-2-enoyl-CoA [cytosol] => 1.125 R group 4 Coenzyme A homo sapiens [cytosol] + FAD [mitochondria] | several | - | - | -
R group artificial flux | lignocericyl coenzyme A => 1.5 R group 5 Coenzyme A homo sapiens | cytosol | - | - | -
R total flux | R group 5 Coenzyme A homo sapiens => R total Coenzyme A | cytosol | - | - | -
R group artificial flux | Hexacosanoyl-CoA (n-C26:0CoA) => 1.625 R group 5 Coenzyme A homo sapiens | cytosol | - | - | -
R group artificial flux | eicosatetranoyl coenzyme A [cytosol] + 2 FADH2 [mitochondria] + 2 H+ [mitochondria] + 2 NADPH [mitochondria] => 1.25 R group 5 Coenzyme A homo sapiens [cytosol] + 2 FAD [mitochondria] + 2 NADP+ [mitochondria] | several | - | - | -
R group artificial flux | 3 FADH2 [mitochondria] + 2 H+ [mitochondria] + 2 NADPH [mitochondria] + tetracosapentaenoyl coenzyme A, n-6 [cytosol] => 1.5 R group 5 Coenzyme A homo sapiens [cytosol] + 3 FAD [mitochondria] + 2 NADP+ [mitochondria] | several | - | - | -
R group artificial flux | 3 FADH2 [mitochondria] + 2 H+ [mitochondria] + 2 NADPH [mitochondria] + tetracosapentaenoyl coenzyme A, n-3 [cytosol] => 1.5 R group 5 Coenzyme A homo sapiens [cytosol] + 3 FAD [mitochondria] + 2 NADP+ [mitochondria] | several | - | - | -
R group artificial flux | 2 FADH2 [mitochondria] + 2 H+ [mitochondria] + 2 NADPH [mitochondria] + tetracosatetraenoyl coenzyme A [cytosol] => 1.5 R group 5 Coenzyme A homo sapiens [cytosol] + 2 FAD [mitochondria] + 2 NADP+ [mitochondria] | several | - | - | -
R group artificial flux | 3 FADH2 [mitochondria] + 3 H+ [mitochondria] + 3 NADPH [mitochondria] + tetracosahexaenoyl coenzyme A [cytosol] => 1.5 R group 5 Coenzyme A homo sapiens [cytosol] + 3 FAD [mitochondria] + 3 NADP+ [mitochondria] | several | - | - | -
R group artificial flux | FADH2 [mitochondria] + trans-Hexadec-2-enoyl-CoA [cytosol] => R group 6 Coenzyme A homo sapiens [cytosol] + FAD [mitochondria] | several | - | - | -
R total flux | R group 6 Coenzyme A homo sapiens => R total Coenzyme A | cytosol | - | - | -
R group to palmitate conversion | R total Coenzyme A <=> Palmitoyl-CoA (n-C16:0CoA) | mitochondria | - | - | -
R group to palmitate conversion | R total 2 coenzyme A <=> Palmitoyl-CoA (n-C16:0CoA) | mitochondria | - | - | -
R group to palmitate conversion | R total 3 Coenzyme A <=> Palmitoyl-CoA (n-C16:0CoA) | mitochondria | - | - | -